Cardiolipin Biosynthesis CL(10:0/11:0/18:0/23:0) (SMP0597899)

Organism: Rattus norvegicus
Category: Metabolite Pathway / Metabolic
Propagated by homology from SMP0176065

Description
Cardiolipin (CL) is an important component of the inner mitochondrial membrane where it constitutes about 20% of the total lipid composition. It is essential for the optimal function of numerous enzymes that are involved in mitochondrial energy metabolism (Wikipedia). Cardiolipin biosynthesis occurs mainly in the mitochondria, but there also exists an alternative synthesis route for CDP-diacylglycerol that takes place in the endoplasmic reticulum. This second route may supplement this pathway. All membrane-localized enzymes are coloured dark green in the image. First, dihydroxyacetone phosphate (or glycerone phosphate) from glycolysis is used by the cytosolic enzyme glycerol-3-phosphate dehydrogenase [NAD(+)] to synthesize sn-glycerol 3-phosphate. Second, the mitochondrial outer membrane enzyme glycerol-3-phosphate acyltransferase esterifies an acyl-group to the sn-1 position of sn-glycerol 3-phosphate to form 1-acyl-sn-glycerol 3-phosphate (lysophosphatidic acid or LPA). Third, the enzyme 1-acyl-sn-glycerol-3-phosphate acyltransferase converts LPA into phosphatidic acid (PA or 1,2-diacyl-sn-glycerol 3-phosphate) by esterifying an acyl-group to the sn-2 position of the glycerol backbone. PA is then transferred to the inner mitochondrial membrane to continue cardiolipin synthesis. Fourth, magnesium-dependent phosphatidate cytidylyltransferase catalyzes the conversion of PA into CDP-diacylglycerol. Fifth, CDP-diacylglycerol--glycerol-3-phosphate 3-phosphatidyltransferase synthesizes phosphatidylglycerophosphate (PGP). Sixth, phosphatidylglycerophosphatase and protein-tyrosine phosphatase dephosphorylates PGP to form phosphatidylglycerol (PG). Last, cardiolipin synthase catalyzes the synthesis of cardiolipin by transferring a phosphatidyl group from a second CDP-diacylglycerol to PG. It requires a divalent metal cation cofactor.

References
PMID 15057822, PMID 22673903, PMID 15489334, PMID 15632090